Propanoate metabolism in Deinococcus peraridilitoris DSM 19664
Subsystem of KBase model GCF_000317835.1, a genome-scale metabolic model of Deinococcus peraridilitoris DSM 19664. It holds 6 reactions and 4 genes.
The model file names no subsystems; reactions are grouped by the subsystem or pathway that their identifiers have in BiGG, VMH, KEGG or MetaCyc, so a group may be only a fragment of its pathway.

reaction | equation | compartment | EC | gene rule | PMID
2-Methyl-3-oxopropanoate:NAD+ oxidoreductase (CoA-propanoylating) | NAD + CoA + 3-Oxo-2-methylpropanoate ⇌ NADH + CO2 + Propionyl-CoA | cytosol | 1.2.1.27 | DEIPE_RS11140 | -
Propanoate:CoA ligase (ADP-forming) | ATP + CoA + Propionate ⇌ ADP + Phosphate + Propionyl-CoA | cytosol | 6.2.1.13 | DEIPE_RS04650 | -
glycerone-phosphate phosphate-lyase (methylglyoxal-forming) | Glycerone-phosphate → Phosphate + 2-Oxopropanal | cytosol | 4.2.3.3 | DEIPE_RS05005 | -
ATP:propanoate adenylyltransferase | PPi + Propionyladenylate → ATP + Propionate | cytosol | 6.2.1.1, 6.2.1.17 | DEIPE_RS04650 | -
ATP:propanoate phosphotransferase | ATP + Propionate ⇌ ADP + Propionyl phosphate | cytosol | 2.7.2.1, 2.7.2.15 | DEIPE_RS18135 | -
Propionyladenylate:CoA propionyltransferase | CoA + Propionyladenylate → AMP + H+ + Propionyl-CoA | cytosol | 6.2.1.1, 6.2.1.17 | DEIPE_RS04650 | -

Genes: DEIPE_RS11140, DEIPE_RS05005, DEIPE_RS04650, DEIPE_RS18135